De Novo Triacylglycerol Biosynthesis TG(20:3(8Z,11Z,14Z)/18:3(6Z,9Z,12Z)/22:5(4Z,7Z,10Z,13Z,16Z)) (SMP0035051, PW035953)

Organism: Homo sapiens
Category: Metabolic

Summary
A triglyceride (TG, triacylglycerol, TAG, or triacylglyceride) is an ester derived from glycerol and three fatty acids. Triglycerides are the main constituents of body fat in humans and other animals, as well as vegetable fat. They are also present in the blood to enable the bidirectional transference of adipose fat and blood glucose from the liver, and are a major component of human skin oils. (Wikipedia) De novo biosynthesis of triglycerides is also known as the phosphatidic acid pathway, and it is mainly associated with the liver and adipose tissue. All membrane-localized enzymes are coloured dark green in the image. First, dihydroxyacetone phosphate (or glycerone phosphate) from glycolysis is used by the cytosolic enzyme glycerol-3-phosphate dehydrogenase [NAD(+)] to synthesize sn-glycerol 3-phosphate. Second, the mitochondrial outer membrane enzyme glycerol-3-phosphate acyltransferase esterifies an acyl-group to the sn-1 position of sn-glycerol 3-phosphate to form 1-acyl-sn-glycerol 3-phosphate (lysophosphatidic acid or LPA). The next three steps are localized to the endoplasmic reticulum membrane. The enzyme 1-acyl-sn-glycerol-3-phosphate acyltransferase converts LPA into phosphatidic acid (1,2-diacyl-sn-glycerol 3-phosphate) by esterifying an acyl-group to the sn-2 position of the glycerol backbone. Next, magnesium-dependent phosphatidate phosphatase catalyzes the conversion of phosphatidic acid into diacylglycerol. Last, the enzyme diacylglycerol O-acyltransferase synthesizes triacylglycerol from diacylglycerol and a fatty acyl-CoA.

Reactions and transport
1. NADH + Dihydroxyacetone phosphate + Hydrogen Ion => NAD + Glycerol 3-phosphate; enzyme: Glycerol-3-phosphate dehydrogenase [NAD(+)], cytoplasmic (GPD1)
2. Dihomo-gamma-Linolenoyl-CoA + Glycerol 3-phosphate => Coenzyme A + LPA(20:3(8Z,11Z,14Z)/0:0); enzyme: Glycerol-3-phosphate acyltransferase 1, mitochondrial (GPAM)
3. gamma-Linolenoyl-CoA + LPA(20:3(8Z,11Z,14Z)/0:0) => Coenzyme A + PA(20:3(8Z,11Z,14Z)/18:3(6Z,9Z,12Z)); enzyme: 1-acyl-sn-glycerol-3-phosphate acyltransferase alpha (AGPAT1)
4. Water + PA(20:3(8Z,11Z,14Z)/18:3(6Z,9Z,12Z)) => DG(20:3(8Z,11Z,14Z)/18:3(6Z,9Z,12Z)/0:0) + Phosphate; enzyme: Phosphatidate phosphatase LPIN1 (LPIN1)
5. DG(20:3(8Z,11Z,14Z)/18:3(6Z,9Z,12Z)/0:0) + Osbondoyl-CoA => Coenzyme A + TG(20:3(8Z,11Z,14Z)/18:3(6Z,9Z,12Z)/22:5(4Z,7Z,10Z,13Z,16Z)); enzyme: Diacylglycerol O-acyltransferase 1 (DGAT1)

Linked pathways
Glycolysis via Dihydroxyacetone phosphate

Proteins
Glycerol-3-phosphate acyltransferase 1, mitochondrial (GPAM, Q9HCL2); Glycerol-3-phosphate dehydrogenase [NAD(+)], cytoplasmic (GPD1, P21695); 1-acyl-sn-glycerol-3-phosphate acyltransferase alpha (AGPAT1, Q99943); Diacylglycerol O-acyltransferase 1 (DGAT1, O75907); Phosphatidate phosphatase LPIN1 (LPIN1, Q14693)

Metabolites
Coenzyme A; DG(20:3(8Z,11Z,14Z)/18:3(6Z,9Z,12Z)/0:0); Dihomo-gamma-Linolenoyl-CoA; Dihydroxyacetone phosphate; Glycerol 3-phosphate; Hydrogen Ion; LPA(20:3(8Z,11Z,14Z)/0:0); NAD; NADH; Osbondoyl-CoA; PA(20:3(8Z,11Z,14Z)/18:3(6Z,9Z,12Z)); Phosphate; TG(20:3(8Z,11Z,14Z)/18:3(6Z,9Z,12Z)/22:5(4Z,7Z,10Z,13Z,16Z)); Water; gamma-Linolenoyl-CoA

References
PMID 18238778, PMID 21873652, PMID 16214399, PMID 8944226, PMID 24549054, PMID 7772607, PMID 14702039, PMID 17974005